Fatty Acid Biosynthesis FASII in Rhizobium johnstonii 3841
Subsystem of Rhizobium leguminosarum bv. viciae 3841 SEED model (ModelSEED/ProjectNotebooks), a genome-scale metabolic model of Rhizobium johnstonii 3841. It holds 40 reactions and 44 genes.

1. (3R)-3-Hydroxybutanoyl-[acyl-carrier-protein] hydro-lyase, EC 2.3.1.85
   (R)-3-Hydroxydecanoyl-[acyl-carrier protein] ⇌ H2O + (2E)-Decenoyl-[acp]  (cytosol)
   Genes: (peg.131) or (peg.2311)

2. Decanoyl-[acyl-carrier protein]:malonyl-CoA, EC 1.3.1.10
   NADPH + H+ + (2E)-Decenoyl-[acp] → NADP + Decanoyl-ACP  (cytosol)
   Genes: (peg.3904) or (peg.513) or (peg.515)

3. Decanoyl-[acyl-carrier protein]:malonyl-[acyl-carrier-protein], EC 2.3.1.41
   H+ + Decanoyl-ACP + Malonyl-acyl-carrierprotein- → CO2 + 3-oxododecanoyl-acp + ACP  (cytosol)
   Genes: (peg.132) or (peg.1629 and peg.1711) or (peg.1711 and peg.2489) or (peg.1711 and peg.2910 and peg.2911) or (peg.1711 and peg.6674)

4. (3R)-3-Hydroxydodecanoyl-[acyl-carrier-protein]:NADP+ oxidoreductase, EC 1.1.1.100
   NADP + D-3-Hydroxydodecanoyl-[acp] ⇌ NADPH + H+ + 3-oxododecanoyl-acp  (cytosol)
   Genes: (peg.1234) or (peg.1246) or (peg.1627) or (peg.1941) or (peg.2815) or (peg.3266) or (peg.3917) or (peg.3974) or (peg.3980) or (peg.4536) or (peg.4927) or (peg.510) or (peg.5244) or (peg.5829) or (peg.5830) or (peg.5853) or (peg.5854) or (peg.5997) or (peg.6117) or (peg.6444) or (peg.676) or (peg.6957)

5. acetyl-CoA:[acyl-carrier-protein] S-acetyltransferase, EC 2.3.1.38
   Acetyl-CoA + ACP ⇌ CoA + Acetyl-ACP  (cytosol)
   Genes: (peg.1629 and peg.1711) or (peg.1711 and peg.2489) or (peg.1711 and peg.2910 and peg.2911) or (peg.1711 and peg.6674)

6. Acyl-[acyl-carrier-protein]:malonyl-[acyl-carrier-protein], EC 2.3.1.41
   H+ + Malonyl-acyl-carrierprotein- + Acetyl-ACP → CO2 + Acetoacetyl-ACP + ACP  (cytosol)
   Genes: (peg.132) or (peg.1629 and peg.1711) or (peg.1711 and peg.2489) or (peg.1711 and peg.2910 and peg.2911) or (peg.1711 and peg.6674)

7. (3R)-3-Hydroxybutanoyl-[acyl-carrier protein]:NADP+ oxidoreductase, EC 1.1.1.100
   NADP + (R)-3-Hydroxybutanoyl-[acyl-carrier protein] ⇌ NADPH + H+ + Acetoacetyl-ACP  (cytosol)
   Genes: (peg.1234) or (peg.1246) or (peg.1627) or (peg.1941) or (peg.2815) or (peg.3266) or (peg.3917) or (peg.3974) or (peg.3980) or (peg.4536) or (peg.4927) or (peg.510) or (peg.5244) or (peg.5829) or (peg.5830) or (peg.5853) or (peg.5854) or (peg.5997) or (peg.6117) or (peg.6444) or (peg.676) or (peg.6957)

8. CoA:apo-[acyl-carrier-protein] pantetheinephosphotransferase, EC 2.7.8.7
   CoA + apo-ACP ⇌ Adenosine 3-5-bisphosphate + ACP  (cytosol)
   Genes: peg.1576

9. malonyl-ACP:[acyl-carrier-protein] transferase, EC 2.3.1.0
   Malonyl-CoA + ACP ⇌ CoA + Malonyl-acyl-carrierprotein-  (cytosol)
   Genes: peg.1626

10. butyryl-[acyl-carrier protein]:malonyl-[acyl-carrier-protein], EC 2.3.1.41
   H+ + Butyryl-ACP + Malonyl-acyl-carrierprotein- → CO2 + 3-Oxohexanoyl-[acp] + ACP  (cytosol)
   Genes: (peg.132) or (peg.1629 and peg.1711) or (peg.1711 and peg.2489) or (peg.1711 and peg.2910 and peg.2911) or (peg.1711 and peg.6674)

11. (3R)-3-Hydroxyhexanoyl-[acyl-carrier-protein]:NADP+ oxidoreductase, EC 1.1.1.100
   NADP + D-3-Hydroxyhexanoyl-[acp] ⇌ NADPH + H+ + 3-Oxohexanoyl-[acp]  (cytosol)
   Genes: (peg.1234) or (peg.1246) or (peg.1627) or (peg.1941) or (peg.2815) or (peg.3266) or (peg.3917) or (peg.3974) or (peg.3980) or (peg.4536) or (peg.4927) or (peg.510) or (peg.5244) or (peg.5829) or (peg.5830) or (peg.5853) or (peg.5854) or (peg.5997) or (peg.6117) or (peg.6444) or (peg.676) or (peg.6957)

12. Tetradecanoyl-[acyl-carrier protein]:malonyl-[acyl-carrier-protein], EC 2.3.1.41
   H+ + Myristoyl-ACP + Malonyl-acyl-carrierprotein- → CO2 + 3-oxohexadecanoyl-acp + ACP  (cytosol)
   Genes: (peg.132) or (peg.1629 and peg.1711) or (peg.1711 and peg.2489) or (peg.1711 and peg.2910 and peg.2911) or (peg.1711 and peg.6674)

13. (3R)-3-Hydroxypalmitoyl-[acyl-carrier-protein]:NADP+ oxidoreductase, EC 1.1.1.100
   NADP + R-3-hydroxypalmitoyl-acyl-carrierprotein- ⇌ NADPH + H+ + 3-oxohexadecanoyl-acp  (cytosol)
   Genes: (peg.1234) or (peg.1246) or (peg.1627) or (peg.1941) or (peg.2815) or (peg.3266) or (peg.3917) or (peg.3974) or (peg.3980) or (peg.4536) or (peg.4927) or (peg.510) or (peg.5244) or (peg.5829) or (peg.5830) or (peg.5853) or (peg.5854) or (peg.5997) or (peg.6117) or (peg.6444) or (peg.676) or (peg.6957)

14. hexanoyl-[acyl-carrier protein]:malonyl-[acyl-carrier-protein], EC 2.3.1.41
   H+ + Hexanoyl-ACP + Malonyl-acyl-carrierprotein- → CO2 + 3-oxooctanoyl-acp + ACP  (cytosol)
   Genes: (peg.132) or (peg.1629 and peg.1711) or (peg.1711 and peg.2489) or (peg.1711 and peg.2910 and peg.2911) or (peg.1711 and peg.6674)

15. (3R)-3-Hydroxyoctanoyl-[acyl-carrier-protein]:NADP+ oxidoreductase, EC 1.1.1.100
   NADP + (R)-3-Hydroxyoctanoyl-[acyl-carrier protein] ⇌ NADPH + H+ + 3-oxooctanoyl-acp  (cytosol)
   Genes: (peg.1234) or (peg.1246) or (peg.1627) or (peg.1941) or (peg.2815) or (peg.3266) or (peg.3917) or (peg.3974) or (peg.3980) or (peg.4536) or (peg.4927) or (peg.510) or (peg.5244) or (peg.5829) or (peg.5830) or (peg.5853) or (peg.5854) or (peg.5997) or (peg.6117) or (peg.6444) or (peg.676) or (peg.6957)

16. dodecanoyl-[acyl-carrier-protein]:malonyl-[acyl-carrier-protein], EC 2.3.1.41
   H+ + Dodecanoyl-ACP + Malonyl-acyl-carrierprotein- → CO2 + 3-oxotetradecanoyl-acp + ACP  (cytosol)
   Genes: (peg.132) or (peg.1629 and peg.1711) or (peg.1711 and peg.2489) or (peg.1711 and peg.2910 and peg.2911) or (peg.1711 and peg.6674)

17. (3R)-3-Hydroxytetradecanoyl-[acyl-carrier-protein]:NADP+, EC 1.1.1.100
   NADP + HMA ⇌ NADPH + H+ + 3-oxotetradecanoyl-acp  (cytosol)
   Genes: (peg.1234) or (peg.1246) or (peg.1627) or (peg.1941) or (peg.2815) or (peg.3266) or (peg.3917) or (peg.3974) or (peg.3980) or (peg.4536) or (peg.4927) or (peg.510) or (peg.5244) or (peg.5829) or (peg.5830) or (peg.5853) or (peg.5854) or (peg.5997) or (peg.6117) or (peg.6444) or (peg.676) or (peg.6957)

18. Octanoyl-[acyl-carrier protein]:malonyl-[acyl-carrier-protein], EC 2.3.1.41
   H+ + Octanoyl-ACP + Malonyl-acyl-carrierprotein- → CO2 + 3-oxodecanoyl-acp + ACP  (cytosol)
   Genes: (peg.132) or (peg.1629 and peg.1711) or (peg.1711 and peg.2489) or (peg.1711 and peg.2910 and peg.2911) or (peg.1711 and peg.6674)

19. (3R)-3-Hydroxydecanoyl-[acyl-carrier-protein]:NADP+ oxidoreductase, EC 1.1.1.100
   NADP + (R)-3-Hydroxydecanoyl-[acyl-carrier protein] ⇌ NADPH + H+ + 3-oxodecanoyl-acp  (cytosol)
   Genes: (peg.1234) or (peg.1246) or (peg.1627) or (peg.1941) or (peg.2815) or (peg.3266) or (peg.3917) or (peg.3974) or (peg.3980) or (peg.4536) or (peg.4927) or (peg.510) or (peg.5244) or (peg.5829) or (peg.5830) or (peg.5853) or (peg.5854) or (peg.5997) or (peg.6117) or (peg.6444) or (peg.676) or (peg.6957)

20. Decanoyl-[acyl-carrier protein]:malonyl-CoA, EC 1.3.1.9
   NADH + H+ + (2E)-Decenoyl-[acp] → NAD + Decanoyl-ACP  (cytosol)
   Genes: (peg.1062) or (peg.133)

21. (3R)-3-Hydroxybutanoyl-[acyl-carrier-protein] hydro-lyase, EC 2.3.1.85
   D-3-Hydroxyhexanoyl-[acp] ⇌ H2O + (2E)-Hexenoyl-[acp]  (cytosol)
   Genes: (peg.131) or (peg.2311)

22. Hexanoyl-[acyl-carrier protein]:oxoacyl- and enoyl-reducing and, EC 1.3.1.10
   NADPH + H+ + (2E)-Hexenoyl-[acp] → NADP + Hexanoyl-ACP  (cytosol)
   Genes: (peg.3904) or (peg.513) or (peg.515)

23. Hexanoyl-[acyl-carrier protein]:malonyl-CoA, EC 1.3.1.9
   NADH + H+ + (2E)-Hexenoyl-[acp] → NAD + Hexanoyl-ACP  (cytosol)
   Genes: (peg.1062) or (peg.133)

24. (3R)-3-Hydroxypalmitoyl-[acyl-carrier-protein] hydro-lyase, EC 2.3.1.85
   HMA ⇌ H2O + (2E)-Tetradecenoyl-[acp]  (cytosol)
   Genes: (peg.131) or (peg.2311)

25. Tetradecanoyl-[acyl-carrier protein]:malonyl-CoA, EC 1.3.1.9
   NADH + H+ + (2E)-Tetradecenoyl-[acp] → NAD + Myristoyl-ACP  (cytosol)
   Genes: (peg.1062) or (peg.133)

26. Tetradecanoyl-[acyl-carrier protein]:malonyl-CoA, EC 1.3.1.10
   NADPH + H+ + (2E)-Tetradecenoyl-[acp] → NADP + Myristoyl-ACP  (cytosol)
   Genes: (peg.3904) or (peg.513) or (peg.515)

27. (3R)-3-Hydroxybutanoyl-[acyl-carrier-protein] hydro-lyase, EC 2.3.1.85
   (R)-3-Hydroxyoctanoyl-[acyl-carrier protein] ⇌ H2O + (2E)-Octenoyl-[acp]  (cytosol)
   Genes: (peg.131) or (peg.2311)

28. Octanoyl-[acyl-carrier protein]:malonyl-CoA, EC 1.3.1.10
   NADPH + H+ + (2E)-Octenoyl-[acp] → NADP + Octanoyl-ACP  (cytosol)
   Genes: (peg.3904) or (peg.513) or (peg.515)

29. Octanoyl-[acyl-carrier protein]:malonyl-CoA, EC 1.3.1.9
   NADH + H+ + (2E)-Octenoyl-[acp] → NAD + Octanoyl-ACP  (cytosol)
   Genes: (peg.1062) or (peg.133)

30. (3R)-3-Hydroxypalmitoyl-[acyl-carrier-protein] hydro-lyase, EC 2.3.1.85
   R-3-hydroxypalmitoyl-acyl-carrierprotein- ⇌ H2O + (2E)-Hexadecenoyl-[acp]  (cytosol)
   Genes: (peg.131) or (peg.2311)

31. Hexadecanoyl-[acyl-carrier protein]:malonyl-CoA, EC 1.3.1.9
   NADH + H+ + (2E)-Hexadecenoyl-[acp] → NAD + hexadecanoyl-acp  (cytosol)
   Genes: (peg.1062) or (peg.133)

32. Hexadecanoyl-[acyl-carrier protein:malonyl-CoA, EC 1.3.1.10
   NADPH + H+ + (2E)-Hexadecenoyl-[acp] → NADP + hexadecanoyl-acp  (cytosol)
   Genes: (peg.3904) or (peg.513) or (peg.515)

33. (3R)-3-Hydroxybutanoyl-[acyl-carrier-protein] hydro-lyase, EC 4.2.1.58
   (R)-3-Hydroxybutanoyl-[acyl-carrier protein] ⇌ H2O + But-2-enoyl-[acyl-carrier protein]  (cytosol)
   Genes: (peg.131) or (peg.2311)

34. Butyryl-[acyl-carrier protein]:malonyl-CoA, EC 1.3.1.9
   NADH + H+ + But-2-enoyl-[acyl-carrier protein] → NAD + Butyryl-ACP  (cytosol)
   Genes: (peg.1062) or (peg.133)

35. Butyryl-[acyl-carrier protein]:malonyl-CoA, EC 1.3.1.10
   NADPH + H+ + But-2-enoyl-[acyl-carrier protein] → NADP + Butyryl-ACP  (cytosol)
   Genes: (peg.3904) or (peg.513) or (peg.515)

36. (3R)-3-Hydroxybutanoyl-[acyl-carrier-protein] hydro-lyase, EC 2.3.1.85
   D-3-Hydroxydodecanoyl-[acp] ⇌ H2O + (2E)-Dodecenoyl-[acp]  (cytosol)
   Genes: (peg.131) or (peg.2311)

37. Dodecanoyl-[acyl-carrier protein]:malonyl-CoA, EC 1.3.1.9
   NADH + H+ + (2E)-Dodecenoyl-[acp] → NAD + Dodecanoyl-ACP  (cytosol)
   Genes: (peg.1062) or (peg.133)

38. Dodecanoyl-[acyl-carrier protein]: malonyl-CoA, EC 1.3.1.10
   NADPH + H+ + (2E)-Dodecenoyl-[acp] → NADP + Dodecanoyl-ACP  (cytosol)
   Genes: (peg.3904) or (peg.513) or (peg.515)

39. Acetyl-CoA:carbon-dioxide ligase (ADP-forming), EC 6.4.1.2
   Acetyl-CoA + Carboxybiotin-carboxyl-carrier protein ⇌ Malonyl-CoA + Holo-[carboxylase]  (cytosol)
   Genes: peg.35 and peg.4490

40. biotin-carboxyl-carrier-protein:carbon-dioxide ligase (ADP-forming), EC 6.3.4.14
   ATP + H2CO3 + Holo-[carboxylase] ⇌ ADP + Phosphate + H+ + Carboxybiotin-carboxyl-carrier protein  (cytosol)
   Genes: (peg.1791 and peg.2175 and peg.2176) or (peg.1791 and peg.6930)